Cysteine and methionine metabolism in Caenorhabditis elegans
Subsystem of iCEL1314 (mxl6w94/C.elegans-longevity-simulation), a genome-scale metabolic model of Caenorhabditis elegans. It holds 22 reactions and 42 genes.
The model file names no subsystems; reactions are grouped by the subsystem or pathway that their identifiers have in BiGG, VMH, KEGG or MetaCyc, so a group may be only a fragment of its pathway.

1. L-sulfolactate dehydrogenase, EC 1.1.1.37
   Nicotinamide adenine dinucleotide + L-sulfolactate <=> H+ + Nicotinamide adenine dinucleotide - reduced + 3-Sulfopyruvate  (mitochondria)
   Genes: mdh-1 [WBGene00018491] or mdh-2 [WBGene00003162]
   KEGG R07136

2. L-cysteate:2-oxoglutarate aminotransferase, EC 2.6.1.1
   2-Oxoglutarate + L-Cysteate <=> 3-Sulfopyruvate + L-Glutamate  (mitochondria)
   Genes: got-2.1 [WBGene00016652] or got-2.2 [WBGene00015778]
   KEGG R02433

3. 3-sulfino-L-alanine:2-oxoglutarate aminotransferase, EC 2.6.1.1
   3-Sulfino-L-alanine + H+ + 2-Oxoglutarate <=> L-Glutamate + 3-Sulfinopyruvate  (mitochondria)
   Genes: got-2.1 [WBGene00016652] or got-2.2 [WBGene00015778]
   KEGG R02619

4. 3-Mercaptolactate:NAD+ oxidoreductase, EC 1.1.1.27
   3-Mercaptolactate + Nicotinamide adenine dinucleotide <=> Mercaptopyruvate + Nicotinamide adenine dinucleotide - reduced + H+  (cytosol)
   Genes: ldh-1 [WBGene00002262]
   KEGG R03104

5. L-Cysteine:2-oxoglutarate aminotransferase, EC 2.6.1.1
   2-Oxoglutarate + L-Cysteine <=> L-Glutamate + Mercaptopyruvate  (cytosol)
   Genes: got-1.2 [WBGene00020146] or got-2.1 [WBGene00016652] or got-2.2 [WBGene00015778]
   KEGG R00895

6. 3-sulfino-L-alanine:2-oxoglutarate aminotransferase, EC 2.6.1.1
   2-Oxoglutarate + H+ + 3-Sulfino-L-alanine <=> L-Glutamate + 3-Sulfinopyruvate  (cytosol)
   Genes: got-1.2 [WBGene00020146]
   KEGG R02619

7. 2-keto-4-methylthiobutyrate transamination, EC 2.6.1.5
   L-Glutamate + 2-keto-4-methylthiobutyrate => 2-Oxoglutarate + L-Methionine  (cytosol)
   Genes: tatn-1 [WBGene00009628]
   KEGG R07396

8. ATP:L-methionine S-adenosyltransferase, EC 2.5.1.6
   H2O + ATP + L-Methionine => Diphosphate + S-Adenosyl-L-methionine + Phosphate  (cytosol)
   Genes: sams-1 [WBGene00008205] or sams-3 [WBGene00015538] or sams-4 [WBGene00015540] or sams-5 [WBGene00006416]
   KEGG R00177

9. S-Adenosyl-L-methionine:L-homocysteine S-methyltransferase, EC 2.1.1.10
   S-Adenosyl-L-methionine + L-Homocysteine => S-Adenosyl-L-homocysteine + L-Methionine + H+  (cytosol)
   Genes: T13G4.4 [WBGene00020491]
   KEGG R00650

10. S-Adenosyl-L-homocysteine hydrolase, EC 3.3.1.1
   H2O + S-Adenosyl-L-homocysteine <=> Adenosine + L-Homocysteine  (cytosol)
   Genes: ahcy-1 [WBGene00019322]
   KEGG R00192

11. methionine synthase, EC 2.1.1.13
   5-Methyltetrahydrofolate + L-Homocysteine => "5,6,7,8-Tetrahydrofolate" + L-Methionine + H+  (cytosol)
   Genes: metr-1 [WBGene00010988] and mtrr-1 [WBGene00006510]
   KEGG R00946, R05182

12. S-adenosyl-L-methionine carboxy-lyase [(5-deoxy-5-adenosyl)(3-aminopropyl)methylsulfonium-forming], EC 4.1.1.50
   S-Adenosyl-L-methionine + H+ => CO2 + S-Adenosylmethioninamine  (cytosol)
   Genes: smd-1 [WBGene00004875]
   KEGG R00178

13. S-adenosylmethioninamine:putrescine 3-aminopropyltransferase, EC 2.5.1.16
   S-Adenosylmethioninamine + Putrescine => Spermidine + 5-Methylthioadenosine + H+  (cytosol)
   Genes: spds-1 [WBGene00012909]
   KEGG R01920

14. S-methyl-5-thioadenosine:phosphate S-methyl-5-thio-alpha-D-ribosyl-transferase, EC 2.4.2.28
   5-Methylthioadenosine + Phosphate <=> Adenine + 5-Methylthio-5-deoxy-D-ribose 1-phosphate  (cytosol)
   Genes: B0228.7 [WBGene00015064]
   KEGG R01402

15. 5-methylthioribose-1-phosphate isomerase, EC 5.3.1.23
   5-Methylthio-5-deoxy-D-ribose 1-phosphate <=> 5-Methylthio-5-deoxy-D-ribulose 1-phosphate  (cytosol)
   Genes: C01G10.9 [WBGene00007236]
   KEGG R04420

16. S-Methyl-5-thio-D-ribulose-1-phosphate hydro-lyase, EC 4.2.1.109
   5-Methylthio-5-deoxy-D-ribulose 1-phosphate => "2,3-diketo-5-methylthio-1-phosphopentane" + H2O  (cytosol)
   Genes: ZC373.5 [WBGene00013870]
   KEGG R07392

17. 5-(methylthio)-2,3-dioxopentyl-phosphate phosphohydrolase (isomerizing); 1,2-dihydroxy-5-(methylthio)pent-1-en-3-one:oxygen oxidoreductase (formate-forming), EC 3.1.3.77, 1.13.11.54
   "2,3-diketo-5-methylthio-1-phosphopentane" + H2O + O2 => 2-keto-4-methylthiobutyrate + 2 H+ + Formate + Phosphate  (cytosol)
   Genes: F58H1.3 [WBGene00010286] and (F42F12.4 [WBGene00009636] or T01D1.4 [WBGene00020149])
   KEGG R07395, R07364

18. S-adenosylmethioninamine:spermidine 3-aminopropyltransferase, EC 2.5.1.16
   S-Adenosylmethioninamine + Spermidine => 5-Methylthioadenosine + Spermine + H+  (cytosol)
   Genes: spds-1 [WBGene00012909]
   KEGG R02869

19. 3-Mercaptopyruvate:cyanide sulfurtransferase, EC 2.8.1.2
   Sulfite + Mercaptopyruvate <=> Thiosulfate + Pyruvate  (cytosol)
   Genes: mpst-1 [WBGene00008409] or mpst-2 [WBGene00010380] or mpst-3 [WBGene00010383] or mpst-4 [WBGene00017387] or mpst-5 [WBGene00022006] or mpst-6 [WBGene00022007] or mpst-7 [WBGene00011307]
   KEGG R03105

20. L-Cysteine:oxygen oxidoreductase, EC 1.13.11.20
   L-Cysteine + O2 => 3-Sulfino-L-alanine + 2 H+  (cytosol)
   Genes: cdo-1 [WBGene00018986]
   KEGG R00893

21. O3-acetyl-L-serine:hydrogen-sulfide 2-amino-2-carboxyethyltransferase, EC 2.5.1.47
   O-Acetyl-L-serine + Hydrogen sulfide => L-Cysteine + Acetate + H+  (cytosol)
   Genes: cyts-1 [WBGene00008490] or F13B12.4 [WBGene00008732] or F59A7.7 [WBGene00019094] or T25D3.3 [WBGene00020797] or cysl-1 [WBGene00007653] or cysl-2 [WBGene00010759] or cysl-3 [WBGene00019962] or cysl-4 [WBGene00019096]
   KEGG R00897

22. L-Cysteine hydrogen-sulfide-lyase (deaminating, pyruvate-forming), EC 4.4.1.1
   L-Cysteine + H2O => Pyruvate + Ammonium + Hydrogen sulfide  (cytosol)
   Genes: cbl-1 [WBGene00007533] or cth-1 [WBGene00009048] or cth-2 [WBGene00022856]
   KEGG R00782

Genes: cdo-1, cyts-1, F13B12.4, F59A7.7, T25D3.3, cysl-1, cysl-2, cysl-3, cysl-4, got-1.2, got-2.1, got-2.2, metr-1, mtrr-1, spds-1, F58H1.3, F42F12.4, T01D1.4, ahcy-1, C01G10.9, mdh-1, mdh-2, tatn-1, ZC373.5, T13G4.4, ldh-1, mpst-1, mpst-2, mpst-3, mpst-4, mpst-5, mpst-6, mpst-7, B0228.7, smd-1, sams-1, sams-3, sams-4, sams-5, cbl-1, cth-1, cth-2